Ubiquinone and other terpenoid-quinone biosynthesis in Clostridium sp. CAG:221 (metagenomic species pangenome msp_0697)
Subsystem of Gut microbiome atlas model msp_0697, a genome-scale metabolic model of Clostridium sp. CAG:221 (metagenomic species pangenome msp_0697). It holds 7 reactions.
The model file names no subsystems; reactions are grouped by the subsystem or pathway that their identifiers have in BiGG, VMH, KEGG or MetaCyc, so a group may be only a fragment of its pathway.

1. L-Tyrosine:2-oxoglutarate aminotransferase (rxn00527), EC 2.6.1.1, 2.6.1.1, 2.6.1.9, 2.6.1.5, 2.6.1.57, 2.6.1.9
   2-Oxoglutarate + L-Tyrosine ⇌ L-Glutamate + p-hydroxyphenylpyruvate  (cytosol)

2. rxn03391, EC 2.1.1.-
   S-Adenosyl-L-methionine + 2-Hexaprenyl-6-methoxy-1,4-benzoquinone → S-Adenosyl-homocysteine + H+ + 2-Hexaprenyl-3-methyl-6-methoxy-1,4-benzoquinone  (cytosol)

3. rxn03397, EC 2.1.1.-
   S-Adenosyl-L-methionine + 2-Octaprenyl-6-methoxy-1,4-benzoquinone → S-Adenosyl-homocysteine + H+ + 2-Octaprenyl-3-methyl-6-methoxy-1,4-benzoquinone  (cytosol)

4. rxn04674, EC 2.1.1.-
   S-Adenosyl-L-methionine + Demethylphylloquinone → S-Adenosyl-homocysteine + H+ + Vitamin K1  (cytosol)

5. s-adenosylmethione:2-demethylmenaquinol methyltransferase (rxn06831), EC 2.1.1.-
   S-Adenosyl-L-methionine + H+ + 2dmmq7 → S-Adenosyl-homocysteine + mql7  (cytosol)

6. 2-succinyl-6-hydroxy-2,4-cyclohexadiene-1-carboxylate synthase (rxn11703), EC 4.2.99.20
   2-Succinyl-5-enolpyruvyl-6-hydroxy-3-cyclohexene-1-carboxylate → Pyruvate + SHCHC  (cytosol)

7. O-succinylbenzoate-CoA synthase (rxn02832), EC 4.2.1.-, 4.2.1.113
   SHCHC → H2O + Succinylbenzoate  (cytosol)